MGYG000313469.gff (ParkinsonLab/ChickenGIT_modeling): L-aspartate degradation I
Organism: an organism or community that the file does not name
7 reactions and 2 genes.

1. L-Aspartate:2-oxoglutarate aminotransferase, EC 2.6.1.1
   2-Oxoglutarate + L-Aspartate ⇌ Oxaloacetate + L-Glutamate  (cytosol)
   Genes: MGYG000313469_20_2025_868 or MGYG000313469_32_17704_18888

2. L-Phenylalanine:2-oxoglutarate aminotransferase, EC 2.6.1.1, 2.6.1.57, 2.6.1.27
   2-Oxoglutarate + L-Phenylalanine ⇌ L-Glutamate + Phenylpyruvate  (cytosol)
   Genes: MGYG000313469_20_2025_868 or MGYG000313469_32_17704_18888

3. L-Tyrosine:2-oxoglutarate aminotransferase, EC 2.6.1.1
   2-Oxoglutarate + L-Tyrosine ⇌ L-Glutamate + p-hydroxyphenylpyruvate  (cytosol)
   Genes: MGYG000313469_20_2025_868 or MGYG000313469_32_17704_18888

4. L-Cysteine:2-oxoglutarate aminotransferase, EC 2.6.1.1
   2-Oxoglutarate + L-Cysteine ⇌ L-Glutamate + Mercaptopyruvate  (cytosol)
   Genes: MGYG000313469_20_2025_868 or MGYG000313469_32_17704_18888

5. L-Cysteate:2-oxoglutarate aminotransferase, EC 2.6.1.1
   2-Oxoglutarate + L-Cysteate ⇌ L-Glutamate + 3-Sulfopyruvate  (cytosol)
   Genes: MGYG000313469_20_2025_868 or MGYG000313469_32_17704_18888

6. 3-Sulfino-L-alanine:2-oxoglutarate aminotransferase, EC 2.6.1.1
   2-Oxoglutarate + 3-Sulfinoalanine ⇌ L-Glutamate + 3-Sulfinopyruvate  (cytosol)
   Genes: MGYG000313469_20_2025_868 or MGYG000313469_32_17704_18888

7. L-erythro-4-Hydroxyglutamate:2-oxoglutarate aminotransferase, EC 2.6.1.1
   2-Oxoglutarate + (2S,4R)-2-amino-4-hydroxypentanedioate ⇌ L-Glutamate + (2R)-2-hydroxy-4-oxopentanedioate  (cytosol)
   Genes: MGYG000313469_20_2025_868 or MGYG000313469_32_17704_18888